Glyoxylate and dicarboxylate metabolism - Corynebacterium glutamicum AR1
KEGG pathway cgq00630
Organism: Corynebacterium glutamicum AR1 (Prokaryotes > Bacteria > Actinomycetota > Corynebacterium)
Projected from a reference pathway through KEGG orthologs, so not all of it need apply to this organism.
Only part of this genome's gene assignments is listed here.
Class: Metabolism > Carbohydrate metabolism

[Glyoxylate cycle (module M00012, complete in this genome)]
1) Acetyl-CoA + Oxaloacetate <=> Citrate. Citrate + CoA <=> Acetyl-CoA + H2O + Oxaloacetate (R00351, EC 2.3.3.1, 2.3.3.5). Catalysed by citrate synthase: CGLAR1_04560; 2-methylcitrate synthase: CGLAR1_03745, CGLAR1_03930.
2) Citrate <=> cis-Aconitate. Citrate <=> cis-Aconitate + H2O (R01325, EC 4.2.1.3). Catalysed by aconitate hydratase: acnA (CGLAR1_08105).
3) cis-Aconitate <=> Isocitrate. Isocitrate <=> cis-Aconitate + H2O (R01900, EC 4.2.1.3). Catalysed by aconitate hydratase: acnA.
4) Isocitrate => Glyoxylate. Isocitrate <=> Succinate + Glyoxylate (R00479, EC 4.1.3.1). Catalysed by isocitrate/methylisocitrate lyase: CGLAR1_11005.
5) Acetyl-CoA + Glyoxylate <=> (S)-Malate. (S)-Malate + CoA <=> Acetyl-CoA + H2O + Glyoxylate (R00472, EC 2.3.3.9). Catalysed by malate synthase: CGLAR1_11000.
6) (S)-Malate <=> Oxaloacetate. (S)-Malate + NAD+ <=> Oxaloacetate + NADH + H+ (R00342, EC 1.1.1.37). Catalysed by malate dehydrogenase: CGLAR1_11245.

[Propanoyl-CoA metabolism, propanoyl-CoA => succinyl-CoA (module M00741, complete in this genome)]
1) Propanoyl-CoA => (S)-Methylmalonyl-CoA. ATP + Propanoyl-CoA + HCO3- <=> ADP + Orthophosphate + (S)-Methylmalonyl-CoA (R01859, EC 6.4.1.3). Catalysed by acetyl-CoA/propionyl-CoA/long-chain acyl-CoA carboxylase, biotin carboxylase, biotin carboxyl carrier protein: CGLAR1_03950; propionyl-CoA/long-chain acyl-CoA carboxylase carboxyl transferase subunit: CGLAR1_03985, CGLAR1_03990; acyl-CoA carboxylase epsilon subunit: CGLAR1_03980.
2) (S)-Methylmalonyl-CoA => (R)-Methylmalonyl-CoA. (R)-Methylmalonyl-CoA <=> (S)-Methylmalonyl-CoA (R02765, EC 5.1.99.1). Catalysed by methylmalonyl-CoA/ethylmalonyl-CoA epimerase: CGLAR1_06450.
3) (R)-Methylmalonyl-CoA <=> Succinyl-CoA (R00833, EC 5.4.99.2). Catalysed by methylmalonyl-CoA mutase: CGLAR1_08050, CGLAR1_08055.

[Further reactions]
Acetyl-CoA => Acetoacetyl-CoA. 2 Acetyl-CoA <=> CoA + Acetoacetyl-CoA (R00238, EC 2.3.1.9). Catalysed by acetyl-CoA C-acetyltransferase: CGLAR1_06190, CGLAR1_11305.
(2S)-Ethylmalonyl-CoA <=> (2R)-Ethylmalonyl-CoA (R09979, EC 5.1.99.1). Catalysed by methylmalonyl-CoA/ethylmalonyl-CoA epimerase: CGLAR1_06450.
2-Phosphoglycolate => Glycolate. 2-Phosphoglycolate + H2O <=> Glycolate + Orthophosphate (R01334, EC 3.1.3.18). Catalysed by phosphoglycolate phosphatase: CGLAR1_10530.
Hydrogen peroxide => Oxygen. 2 Hydrogen peroxide <=> Oxygen + 2 H2O (R00009, EC 1.11.1.6). Catalysed by catalase: CGLAR1_01575.
Glycine => L-Serine. 5,10-Methylenetetrahydrofolate + Glycine + H2O <=> Tetrahydrofolate + L-Serine (R00945, EC 2.1.2.1). Catalysed by glycine hydroxymethyltransferase: CGLAR1_05355.
Glycine => Ammonia. Glycine + Tetrahydrofolate + NAD+ <=> 5,10-Methylenetetrahydrofolate + Ammonia + CO2 + NADH + H+ (R01221, EC 1.4.1.27). Catalysed by dihydrolipoyl dehydrogenase: CGLAR1_02230.
2-Oxoglutarate + Glyoxylate => 2-Hydroxy-3-oxoadipate. 2-Hydroxy-3-oxoadipate + CO2 <=> 2-Oxoglutarate + Glyoxylate (R00474, EC 2.2.1.5). Catalysed by multifunctional 2-oxoglutarate metabolism enzyme: kgd (CGLAR1_06010).
L-Glutamate => L-Glutamine. ATP + L-Glutamate + Ammonia <=> ADP + Orthophosphate + L-Glutamine (R00253, EC 6.3.1.2). Catalysed by glutamine synthetase: CGLAR1_10380, CGLAR1_10480.
Hydroxypyruvate <=> 2-Hydroxy-3-oxopropanoate (R01394, EC 5.3.1.22). Catalysed by hydroxypyruvate isomerase: CGLAR1_09865.
D-Glycerate => 2-Phospho-D-glycerate. D-Glycerate + ATP <=> 2-Phospho-D-glycerate + ADP (R08572, EC 2.7.1.165). Catalysed by glycerate 2-kinase: CGLAR1_09665.
N-Formylderivatives => Formate. 10-Formyltetrahydrofolate + H2O <=> Formate + Tetrahydrofolate (R00944, EC 3.5.1.10). Catalysed by formyltetrahydrofolate deformylase: CGLAR1_02330.

[Modules complete in this genome]
Glyoxylate cycle (M00012)
Propanoyl-CoA metabolism, propanoyl-CoA => succinyl-CoA (M00741)
